toluene degradation II (aerobic) (via 4-methylcatechol) in an organism or community that the file does not name
Subsystem of GCA_900200035.1 (dienerlab/2026_strain_course), a genome-scale metabolic model of an organism or community that the file does not name. It holds 7 reactions and 4 genes.

1. 2-oxopent-4-enoate hydratase (rxn01893_c0), EC 4.2.1.80
   H2O + Oxopent-4-enoate → 4-Hydroxy-2-oxovalerate  (cytosol)
   Genes: FZTC01000019_1_723

2. 4-Carboxy-4-hydroxy-2-oxoadipate hydro-lyase (rxn03272_c0), EC 4.2.1.80
   4-Carboxy-4-hydroxy-2-oxoadipate ⇌ H2O + 4-Carboxy-2-oxo-3-hexenedioate  (cytosol)
   Genes: FZTC01000019_1_723

3. rxn03609 (rxn03609_c0), EC 4.2.1.80
   H2O + 2-Oxohex-trans-4-enoate ⇌ 4-Hydroxy-2-oxohexanoate  (cytosol)
   Genes: FZTC01000019_1_723

4. 4-hydroxy-2-oxopentanoate aldolase(p-xylene) (rxn03610_c0), EC 4.1.3.39
   Pyruvate + Propanal ⇌ 4-Hydroxy-2-oxohexanoate  (cytosol)
   Genes: FZTC01000014_1_72 or FZTC01000019_1_721 or FZTC01000022_1_163

5. 4-Hydroxy-2-oxohexanoate hydro-lyase (rxn04095_c0), EC 4.2.1.80
   H2O + 2-Hydroxy-cis-hex-2,4-dienoate → 4-Hydroxy-2-oxohexanoate  (cytosol)
   Genes: FZTC01000019_1_723

6. 4-oxalmesaconate hydratase (rxn12708_c0), EC 4.2.1.80
   H2O + 4-Carboxy-2-hydroxyhexa-2,4-dienedioate ⇌ 4-oxalcitromalate  (cytosol)
   Genes: FZTC01000019_1_723

7. 2-keto-4-pentenoate (vinylpyruvate)hydratase (rxn17400_c0), EC 4.2.1.80
   H2O + 2-keto-4-pentenoate → 4-Hydroxy-2-oxovalerate  (cytosol)
   Genes: FZTC01000019_1_723